A KEGG organism pathway
Organism: Firmicutes bacterium ASF500 (Prokaryotes > Bacteria > other Bacillota > unclassified Bacillota)
The steps and any description are KEGG's general ones. This genome's genes are matched to them by orthology.
Only part of this genome's gene assignments is listed here. (part 2 of 2)

[Further reactions]
  Dimethylallyl diphosphate <=> tRNA containing 6-isopentenyladenosine. Dimethylallyl diphosphate + tRNA adenine <=> Diphosphate + tRNA containing 6-isopentenyladenosine (R01122, EC 2.5.1.75). Catalysed by tRNA dimethylallyltransferase: miaA (N510_002205).
  Dimethylallyl diphosphate <=> 1-Hydroxy-2-methyl-2-butenyl 4-diphosphate. Dimethylallyl diphosphate + 2 Oxidized ferredoxin + H2O <=> 1-Hydroxy-2-methyl-2-butenyl 4-diphosphate + 2 Reduced ferredoxin + 2 H+ (R08210, EC 1.17.7.4). Catalysed by 4-hydroxy-3-methylbut-2-en-1-yl diphosphate reductase: ispH.
  (R)-2-Hydroxybutane-1,2,4-tricarboxylate <=> (Z)-But-1-ene-1,2,4-tricarboxylate. (R)-2-Hydroxybutane-1,2,4-tricarboxylate <=> (Z)-But-1-ene-1,2,4-tricarboxylate + H2O (R03444, EC 4.2.1.114). Catalysed by methanogen homoaconitase large subunit: hacA (N510_000758).
  L-Glutamate <=> 2-Oxoglutarate. 2 L-Glutamate + NADP+ <=> L-Glutamine + 2-Oxoglutarate + NADPH + H+ (R00114, EC 1.4.1.13). Catalysed by glutamate synthase (NADPH) small chain: gltD (N510_000876).
  L-Glutamate <=> N-Acetyl-L-glutamate. Acetyl-CoA + L-Glutamate <=> CoA + N-Acetyl-L-glutamate (R00259, EC 2.3.1.1). Catalysed by glutamate N-acetyltransferase / amino-acid N-acetyltransferase: argJ (N510_001487).
  N-Acetyl-L-glutamate <=> N-Acetyl-L-glutamate 5-phosphate. ATP + N-Acetyl-L-glutamate <=> ADP + N-Acetyl-L-glutamate 5-phosphate (R02649, EC 2.7.2.8). Catalysed by acetylglutamate kinase: argB (N510_001486).
  3-Phospho-D-glycerate <=> 3-Phospho-D-glyceroyl phosphate. ATP + 3-Phospho-D-glycerate <=> ADP + 3-Phospho-D-glyceroyl phosphate (R01512, EC 2.7.2.3). Catalysed by phosphoglycerate kinase: pgk (N510_001451).
  L-Serine <=> Pyruvate. L-Serine <=> Pyruvate + Ammonia (R00220, EC 4.3.1.17, 4.3.1.19). Catalysed by L-serine dehydratase: sdhA (N510_003404), sdhB (N510_003405); threonine dehydratase: tdcB (N510_001667).
  L-Serine <=> O-Phospho-L-serine. O-Phospho-L-serine + H2O <=> L-Serine + Orthophosphate (R00582, EC 3.1.3.3). Catalysed by phosphoserine / homoserine phosphotransferase: thrH.
  O-Phospho-L-serine <=> 3-Phosphonooxypyruvate. O-Phospho-L-serine + 2-Oxoglutarate <=> 3-Phosphonooxypyruvate + L-Glutamate (R04173, EC 2.6.1.52). Catalysed by phosphoserine aminotransferase: serC (N510_001699).
  L-Cystathionine <=> L-Homocysteine. L-Cystathionine + H2O <=> L-Homocysteine + Ammonia + Pyruvate (R01286, EC 4.4.1.13). Catalysed by cysteine-S-conjugate beta-lyase: patB (N510_002434).
  L-Homocysteine <=> L-Methionine. 5-Methyltetrahydrofolate + L-Homocysteine <=> Tetrahydrofolate + L-Methionine (R00946, EC 2.1.1.13). Catalysed by 5-methyltetrahydrofolate--homocysteine methyltransferase: metH (N510_001685).
  2-(2'-Methylthio)ethylmalic acid <=> 3-(2'-Methylthio)ethylmalic acid (R08620, EC 4.2.1.170). Catalysed by 3-isopropylmalate/(R)-2-methylmalate dehydratase large subunit: dmdA.
  2-Oxo-5-methylthiopentanoic acid <=> Homomethionine. 2-Oxo-5-methylthiopentanoic acid + L-Amino acid <=> Homomethionine + 2-Oxo acid (R08622, EC 2.6.1.-). Catalysed by branched-chain amino acid aminotransferase: ilvK.
  2-Phospho-D-glycerate <=> Phosphoenolpyruvate. 2-Phospho-D-glycerate <=> Phosphoenolpyruvate + H2O (R00658, EC 4.2.1.11). Catalysed by enolase 1/2/3: eno (N510_001448).
  2-Phospho-D-glycerate <=> 3-Phospho-D-glycerate (R01518, EC 5.4.2.12). Catalysed by 2,3-bisphosphoglycerate-independent phosphoglycerate mutase: gpmI (N510_001449).
  Ammonia <=> L-Glutamine. L-Glutamine + H2O <=> L-Glutamate + Ammonia (R00256, EC 3.5.1.2, 6.3.5.5). Catalysed by glutaminase: glsA2 (N510_001464); carbamoyl-phosphate synthase large subunit: carB_1, carB_2; carbamoyl-phosphate synthase small subunit: carA_1, carA_2.
  L-Proline <=> (S)-1-Pyrroline-5-carboxylate. L-Proline + NAD+ <=> (S)-1-Pyrroline-5-carboxylate + NADH + H+ (R01248, EC 1.5.1.2). Catalysed by pyrroline-5-carboxylate reductase: proC (N510_002236).
  L-Proline <=> (S)-1-Pyrroline-5-carboxylate. L-Proline + NADP+ <=> (S)-1-Pyrroline-5-carboxylate + NADPH + H+ (R01251, EC 1.5.1.2). Catalysed by pyrroline-5-carboxylate reductase: proC.
  ATP + Glycerol <=> ADP + sn-Glycerol 3-phosphate (R00847, EC 2.7.1.30). Catalysed by glycerol kinase: glpK (N510_003377).
  Links D-Glyceraldehyde and D-Glycerate. D-Glyceraldehyde + NAD+ + H2O <=> D-Glycerate + NADH + H+ (R01752, EC 1.2.1.3). Catalysed by aldehyde dehydrogenase (NAD+): aldH1.
  Phosphatidate <=> CDP-diacylglycerol. CTP + Phosphatidate <=> Diphosphate + CDP-diacylglycerol (R01799, EC 2.7.7.41). Catalysed by phosphatidate cytidylyltransferase: cdsA (N510_000640).
  1,2-Diacyl-sn-glycerol <=> Phosphatidate. ATP + 1,2-Diacyl-sn-glycerol <=> ADP + Phosphatidate (R02240, EC 2.7.1.107). Catalysed by diacylglycerol kinase (ATP): dagK_2 (N510_002796).
  Phosphatidylethanolamine <=> Phosphatidyl-N-methylethanolamine. S-Adenosyl-L-methionine + Phosphatidylethanolamine <=> S-Adenosyl-L-homocysteine + Phosphatidyl-N-methylethanolamine (R02056, EC 2.1.1.17). Catalysed by phosphatidylethanolamine/phosphatidyl-N-methylethanolamine N-methyltransferase: COQ5_1 (N510_000854).
  Phosphatidyl-N-methylethanolamine <=> Phosphatidyl-N-dimethylethanolamine. S-Adenosyl-L-methionine + Phosphatidyl-N-methylethanolamine <=> S-Adenosyl-L-homocysteine + Phosphatidyl-N-dimethylethanolamine (R03424, EC 2.1.1.71). Catalysed by phosphatidylethanolamine/phosphatidyl-N-methylethanolamine N-methyltransferase: COQ5_1.
  Phosphatidyl-N-dimethylethanolamine <=> Phosphatidylcholine. S-Adenosyl-L-methionine + Phosphatidyl-N-dimethylethanolamine <=> S-Adenosyl-L-homocysteine + Phosphatidylcholine (R01320, EC 2.1.1.71). Catalysed by phosphatidylethanolamine/phosphatidyl-N-methylethanolamine N-methyltransferase: COQ5_1.
  N-Acetyl-L-glutamate 5-semialdehyde <=> N-Acetyl-L-glutamate 5-phosphate. N-Acetyl-L-glutamate 5-semialdehyde + Orthophosphate + NADP+ <=> N-Acetyl-L-glutamate 5-phosphate + NADPH + H+ (R03443, EC 1.2.1.38). Catalysed by N-acetyl-gamma-glutamyl-phosphate reductase: argC (N510_001488).
  sn-Glycerol 3-phosphate <=> Glycerone phosphate. sn-Glycerol 3-phosphate + NAD+ <=> Glycerone phosphate + NADH + H+ (R00842, EC 1.1.1.94). Catalysed by glycerol-3-phosphate dehydrogenase (NAD(P)+): gpsA (N510_003065).
  sn-Glycerol 3-phosphate <=> Glycerone phosphate. sn-Glycerol 3-phosphate + NADP+ <=> Glycerone phosphate + NADPH + H+ (R00844, EC 1.1.1.94). Catalysed by glycerol-3-phosphate dehydrogenase (NAD(P)+): gpsA.
  sn-Glycerol 3-phosphate <=> 1-Acyl-sn-glycerol 3-phosphate. Acyl phosphate + sn-Glycerol 3-phosphate <=> 1-Acyl-sn-glycerol 3-phosphate + Orthophosphate (R12241, EC 2.3.1.275). Catalysed by acyl phosphate:glycerol-3-phosphate acyltransferase: plsY (N510_003066).
  D-Ribulose 5-phosphate <=> D-Xylulose 5-phosphate (R01529, EC 5.1.3.1). Catalysed by ribulose-phosphate 3-epimerase: rpe (N510_001668).
  D-Fructose 6-phosphate <=> D-Fructose 1,6-bisphosphate. ATP + D-Fructose 6-phosphate <=> ADP + D-Fructose 1,6-bisphosphate (R00756, EC 2.7.1.11). Catalysed by 6-phosphofructokinase 1: pfkA (N510_001628); ATP-dependent phosphofructokinase / diphosphate-dependent phosphofructokinase: pfp (N510_000408).
  D-Fructose 1,6-bisphosphate <=> Glycerone phosphate + D-Glyceraldehyde 3-phosphate (R01068, EC 4.1.2.13). Catalysed by fructose-bisphosphate aldolase, class II: fba (N510_000404).
  D-Glyceraldehyde 3-phosphate <=> Glycerone phosphate (R01015, EC 5.3.1.1). Catalysed by triosephosphate isomerase (TIM): tpiA (N510_001450).
  D-Glyceraldehyde 3-phosphate <=> 3-Phospho-D-glyceroyl phosphate. D-Glyceraldehyde 3-phosphate + Orthophosphate + NAD+ <=> 3-Phospho-D-glyceroyl phosphate + NADH + H+ (R01061, EC 1.2.1.12). Catalysed by glyceraldehyde 3-phosphate dehydrogenase (phosphorylating): gapA (N510_001839).
  D-Glyceraldehyde 3-phosphate + D-Fructose 6-phosphate <=> D-Erythrose 4-phosphate + D-Xylulose 5-phosphate. D-Fructose 6-phosphate + D-Glyceraldehyde 3-phosphate <=> D-Erythrose 4-phosphate + D-Xylulose 5-phosphate (R01067, EC 2.2.1.1). Catalysed by transketolase: aptA (N510_001547), aptB (N510_001548).
  D-Glyceraldehyde 3-phosphate + Sedoheptulose 7-phosphate <=> D-Xylulose 5-phosphate + D-Ribose 5-phosphate. Sedoheptulose 7-phosphate + D-Glyceraldehyde 3-phosphate <=> D-Ribose 5-phosphate + D-Xylulose 5-phosphate (R01641, EC 2.2.1.1). Catalysed by transketolase: aptA, aptB.
  D-Ribose 5-phosphate <=> 5-Phospho-alpha-D-ribose 1-diphosphate. ATP + D-Ribose 5-phosphate <=> AMP + 5-Phospho-alpha-D-ribose 1-diphosphate (R01049, EC 2.7.6.1). Catalysed by ribose-phosphate pyrophosphokinase: prs_2 (N510_002262).
  D-Ribose 5-phosphate <=> D-Ribulose 5-phosphate (R01056, EC 5.3.1.6). Catalysed by ribose 5-phosphate isomerase B: ywlF (N510_002405).
  D-Fructose 6-phosphate <=> D-Fructose 1,6-bisphosphate. Diphosphate + D-Fructose 6-phosphate <=> Orthophosphate + D-Fructose 1,6-bisphosphate (R00764, EC 2.7.1.90). Catalysed by ATP-dependent phosphofructokinase / diphosphate-dependent phosphofructokinase: pfp.
  Prephenate <=> 3-(4-Hydroxyphenyl)pyruvate. Prephenate + NAD+ <=> 3-(4-Hydroxyphenyl)pyruvate + CO2 + NADH + H+ (R01728, EC 1.3.1.12). Catalysed by prephenate dehydrogenase: tyrC (N510_003410).
  (S)-Malate <=> Fumarate. (S)-Malate <=> Fumarate + H2O (R01082, EC 4.2.1.2). Catalysed by fumarate hydratase subunit alpha: ttdA (N510_002758); fumarate hydratase subunit beta: fumB (N510_002760).
  D-Glucose 1-phosphate <=> alpha-D-Glucose 6-phosphate (R00959, EC 5.4.2.2). Catalysed by phosphoglucomutase: pgcA (N510_002341).
  alpha-D-Glucose 6-phosphate <=> beta-D-Glucose 6-phosphate (R02739, EC 5.3.1.9). Catalysed by glucose-6-phosphate isomerase: pgi (N510_001158).
  alpha-D-Glucose 6-phosphate <=> beta-D-Fructose 6-phosphate (R02740, EC 5.3.1.9). Catalysed by glucose-6-phosphate isomerase: pgi.
  alpha-D-Glucose 6-phosphate <=> D-Fructose 6-phosphate (R13199, EC 5.3.1.9). Catalysed by glucose-6-phosphate isomerase: pgi.
  D-Glucose 1-phosphate <=> D-Glucose 6-phosphate (R08639, EC 5.4.2.2). Catalysed by phosphoglucomutase: pgcA.
  D-Glucose 6-phosphate <=> D-Glucose. ATP + D-Glucose <=> ADP + D-Glucose 6-phosphate (R00299, EC 2.7.1.2). Catalysed by glucokinase: glkA (N510_002708).
  D-Glucose 6-phosphate <=> D-Fructose 6-phosphate (R00771, EC 5.3.1.9). Catalysed by glucose-6-phosphate isomerase: pgi.
  Starch <=> D-Glucose 1-phosphate. Starch + Orthophosphate <=> Amylose + D-Glucose 1-phosphate (R02111, EC 2.4.1.1). Catalysed by glycogen phosphorylase: glgP_1 (N510_002271), glgP_2 (N510_002554); 4-alpha-glucanotransferase: malQ (N510_002270).
  L-Homoserine <=> O-Succinyl-L-homoserine. Succinyl-CoA + L-Homoserine <=> CoA + O-Succinyl-L-homoserine (R01777, EC 2.3.1.46). Catalysed by homoserine O-succinyltransferase/O-acetyltransferase: metAA (N510_001135).
  O-Succinyl-L-homoserine <=> Succinate + L-Cystathionine. O-Succinyl-L-homoserine + L-Cysteine <=> L-Cystathionine + Succinate (R03260, EC 2.5.1.48). Catalysed by cystathionine gamma-synthase: metB (N510_002256).
  L-Threonine <=> Glycine. L-Threonine <=> Glycine + Acetaldehyde (R00751, EC 4.1.2.48). Catalysed by threonine aldolase: ltaE (N510_000933).
  L-Threonine <=> 2-Oxobutanoate. L-Threonine <=> 2-Oxobutanoate + Ammonia (R00996, EC 4.3.1.19). Catalysed by threonine dehydratase: tdcB.
  Penicillin <=> 6-Aminopenicillanate. Penicillin + H2O <=> Carboxylate + 6-Aminopenicillanate (R02170, EC 3.5.1.11). Catalysed by penicillin V amidase: N510_003137.
  Aminofructose 6-phosphate <=> Iminoerythrose 4-phosphate. Aminofructose 6-phosphate + D-Ribose 5-phosphate <=> Iminoerythrose 4-phosphate + Sedoheptulose 7-phosphate (R06590, EC 2.2.1.1). Catalysed by transketolase: aptA, aptB.
  AMP <=> ADP. ATP + AMP <=> 2 ADP (R00127, EC 2.7.4.3). Catalysed by adenylate kinase: adk (N510_002314).
  IMP <=> 1-(5'-Phosphoribosyl)-5-formamido-4-imidazolecarboxamide. IMP + H2O <=> 1-(5'-Phosphoribosyl)-5-formamido-4-imidazolecarboxamide (R01127, EC 3.5.4.10). Catalysed by phosphoribosylaminoimidazolecarboxamide formyltransferase / IMP cyclohydrolase: purH (N510_000593).
  IMP <=> Xanthosine 5'-phosphate. IMP + NAD+ + H2O <=> Xanthosine 5'-phosphate + NADH + H+ (R01130, EC 1.1.1.205). Catalysed by IMP dehydrogenase: guaB (N510_000573).
  Xanthosine 5'-phosphate <=> Xanthine. Xanthosine 5'-phosphate + Diphosphate <=> Xanthine + 5-Phospho-alpha-D-ribose 1-diphosphate (R02142, EC 2.4.2.22, 2.4.2.8). Catalysed by hypoxanthine phosphoribosyltransferase: hpt (N510_002478); xanthine phosphoribosyltransferase: xpt (N510_002111).
  Xanthosine 5'-phosphate <=> Xanthosine. Xanthosine 5'-phosphate + H2O <=> Xanthosine + Orthophosphate (R02719, EC 3.1.3.5). Catalysed by 5'-nucleotidase: hdpA (N510_003479).
  Xanthosine <=> Xanthine. Xanthosine + Orthophosphate <=> Xanthine + alpha-D-Ribose 1-phosphate (R02297, EC 2.4.2.1). Catalysed by purine-nucleoside phosphorylase: punA (N510_001872).
  L-Asparagine <=> L-Aspartate. ATP + L-Aspartate + Ammonia <=> AMP + Diphosphate + L-Asparagine (R00483, EC 6.3.1.1). Catalysed by aspartate--ammonia ligase: asnA (N510_001687).
  L-Asparagine <=> L-Aspartate. L-Asparagine + H2O <=> L-Aspartate + Ammonia (R00485, EC 3.5.1.1). Catalysed by L-asparaginase: ansA (N510_000879).
  L-Asparagine <=> L-Aspartate. ATP + L-Aspartate + L-Glutamine + H2O <=> AMP + Diphosphate + L-Asparagine + L-Glutamate (R00578, EC 6.3.5.4). Catalysed by asparagine synthase (glutamine-hydrolysing): asnB (N510_001320).
  (S)-Lactate <=> Pyruvate. (S)-Lactate + NAD+ <=> Pyruvate + NADH + H+ (R00703, EC 1.1.1.27). Catalysed by L-lactate dehydrogenase: ldh (N510_000951).
  5-Phosphoribosylamine <=> 5-Phospho-alpha-D-ribose 1-diphosphate. 5-Phosphoribosylamine + Diphosphate + L-Glutamate <=> L-Glutamine + 5-Phospho-alpha-D-ribose 1-diphosphate + H2O (R01072, EC 2.4.2.14). Catalysed by amidophosphoribosyltransferase: purF_1 (N510_000588), purF_2 (N510_001324).
  L-Leucine <=> 4-Methyl-2-oxopentanoate. L-Leucine + 2-Oxoglutarate <=> 4-Methyl-2-oxopentanoate + L-Glutamate (R01090, EC 2.6.1.42). Catalysed by branched-chain amino acid aminotransferase: ilvK.
  Butanoyl-CoA <=> Crotonoyl-CoA. Butanoyl-CoA + FAD <=> FADH2 + Crotonoyl-CoA (R01175, EC 1.3.8.1). Catalysed by butyryl-CoA dehydrogenase: bcd (N510_002771).
  alpha-D-Glucose <=> beta-D-Glucose (R01602, EC 5.1.3.3). Catalysed by aldose 1-epimerase: mro (N510_002433).
  beta-D-Glucose <=> beta-D-Glucose 6-phosphate. ATP + beta-D-Glucose <=> ADP + beta-D-Glucose 6-phosphate (R01600, EC 2.7.1.2). Catalysed by glucokinase: glkA.
  alpha-D-Glucose <=> alpha-D-Glucose 6-phosphate. ATP + alpha-D-Glucose <=> ADP + alpha-D-Glucose 6-phosphate (R01786, EC 2.7.1.2). Catalysed by glucokinase: glkA.
  N-Acetylornithine <=> N-Acetyl-L-glutamate 5-semialdehyde. N-Acetylornithine + 2-Oxoglutarate <=> N-Acetyl-L-glutamate 5-semialdehyde + L-Glutamate (R02283, EC 2.6.1.11). Catalysed by acetylornithine/N-succinyldiaminopimelate aminotransferase: argD (N510_001485).
  Prunasin <=> Mandelonitrile. Prunasin + H2O <=> Mandelonitrile + D-Glucose (R02558, EC 3.2.1.21). Catalysed by beta-glucosidase: nagZ.
  Prunasin <=> Amygdalin. Prunasin + D-Glucose <=> Amygdalin + H2O (R02985, EC 3.2.1.21). Catalysed by beta-glucosidase: nagZ.
  (S)-3-Hydroxybutanoyl-CoA <=> Crotonoyl-CoA. (S)-3-Hydroxybutanoyl-CoA <=> Crotonoyl-CoA + H2O (R03026, EC 4.2.1.150). Catalysed by short-chain-enoyl-CoA hydratase: crt (N510_001519).
  (S)-2-Methylbutanoyl-CoA <=> 2-Methylbut-2-enoyl-CoA. (S)-2-Methylbutanoyl-CoA + Acceptor <=> 2-Methylbut-2-enoyl-CoA + Reduced acceptor (R03172, EC 1.3.8.1). Catalysed by butyryl-CoA dehydrogenase: bcd.
  5-Phosphoribosylamine <=> 5'-Phosphoribosylglycinamide. ATP + 5-Phosphoribosylamine + Glycine <=> ADP + Orthophosphate + 5'-Phosphoribosylglycinamide (R04144, EC 6.3.4.13). Catalysed by phosphoribosylamine---glycine ligase: purD (N510_000596).
  5'-Phosphoribosylglycinamide <=> 5'-Phosphoribosyl-N-formylglycinamide. 10-Formyltetrahydrofolate + 5'-Phosphoribosylglycinamide <=> Tetrahydrofolate + 5'-Phosphoribosyl-N-formylglycinamide (R04325, EC 2.1.2.2). Catalysed by phosphoribosylglycinamide formyltransferase 1: purN (N510_000590).
  5'-Phosphoribosyl-N-formylglycinamide <=> 2-(Formamido)-N1-(5'-phosphoribosyl)acetamidine. ATP + 5'-Phosphoribosyl-N-formylglycinamide + L-Glutamine + H2O <=> ADP + Orthophosphate + 2-(Formamido)-N1-(5'-phosphoribosyl)acetamidine + L-Glutamate (R04463, EC 6.3.5.3). Catalysed by phosphoribosylformylglycinamidine synthase: purL (N510_000026).
  2-(Formamido)-N1-(5'-phosphoribosyl)acetamidine <=> Aminoimidazole ribotide. ATP + 2-(Formamido)-N1-(5'-phosphoribosyl)acetamidine <=> ADP + Orthophosphate + Aminoimidazole ribotide (R04208, EC 6.3.3.1). Catalysed by phosphoribosylformylglycinamidine cyclo-ligase: purM (N510_000589).
  5-Carboxyamino-1-(5-phospho-D-ribosyl)imidazole <=> 1-(5-Phospho-D-ribosyl)-5-amino-4-imidazolecarboxylate (R07405, EC 5.4.99.18). Catalysed by 5-(carboxyamino)imidazole ribonucleotide mutase: purE (N510_000587).
  1-(5-Phospho-D-ribosyl)-5-amino-4-imidazolecarboxylate <=> 1-(5'-Phosphoribosyl)-5-amino-4-(N-succinocarboxamide)-imidazole. ATP + 1-(5-Phospho-D-ribosyl)-5-amino-4-imidazolecarboxylate + L-Aspartate <=> ADP + Orthophosphate + 1-(5'-Phosphoribosyl)-5-amino-4-(N-succinocarboxamide)-imidazole (R04591, EC 6.3.2.6). Catalysed by phosphoribosylaminoimidazole-succinocarboxamide synthase: purC (N510_000793).
  1-(5'-Phosphoribosyl)-5-amino-4-(N-succinocarboxamide)-imidazole <=> 1-(5'-Phosphoribosyl)-5-amino-4-imidazolecarboxamide. 1-(5'-Phosphoribosyl)-5-amino-4-(N-succinocarboxamide)-imidazole <=> Fumarate + 1-(5'-Phosphoribosyl)-5-amino-4-imidazolecarboxamide (R04559, EC 4.3.2.2). Catalysed by adenylosuccinate lyase: purB (N510_002956).
  1-(5'-Phosphoribosyl)-5-amino-4-imidazolecarboxamide <=> 1-(5'-Phosphoribosyl)-5-formamido-4-imidazolecarboxamide. 10-Formyltetrahydrofolate + 1-(5'-Phosphoribosyl)-5-amino-4-imidazolecarboxamide <=> Tetrahydrofolate + 1-(5'-Phosphoribosyl)-5-formamido-4-imidazolecarboxamide (R04560, EC 2.1.2.3). Catalysed by phosphoribosylaminoimidazolecarboxamide formyltransferase / IMP cyclohydrolase: purH.
  Homoisocitrate <=> (Z)-But-1-ene-1,2,4-tricarboxylate. Homoisocitrate <=> (Z)-But-1-ene-1,2,4-tricarboxylate + H2O (R04371, EC 4.2.1.114). Catalysed by methanogen homoaconitase large subunit: hacA.
  D-Fructose <=> D-Fructose 6-phosphate. ATP + D-Fructose <=> ADP + D-Fructose 6-phosphate (R00760, EC 2.7.1.4). Catalysed by fructokinase: scrK (N510_001139), rbkS (N510_003417).
  Sucrose <=> D-Fructose. Sucrose + H2O <=> D-Fructose + D-Glucose (R00801, EC 3.2.1.26). Catalysed by beta-fructofuranosidase: sacA (N510_001332).

[Other genes on the map]
  ppdK (N510_001100): pyruvate, orthophosphate dikinase [K01006; EC 2.7.9.1]
  plsX (N510_003101): phosphate acyltransferase [K03621; EC 2.3.1.274]

Name of this pathway: Biosynthesis of secondary metabolites - Firmicutes bacterium ASF500
KEGG pathway fbs01110

[Modules complete in this genome]
  Lysine biosynthesis, DAP aminotransferase pathway, aspartate => lysine (M00527)
  Valine/isoleucine biosynthesis, pyruvate => valine / 2-oxobutanoate => isoleucine (M00019)
  Cysteine biosynthesis, serine => cysteine (M00021)
  Leucine biosynthesis, 2-oxoisovalerate => 2-oxoisocaproate (M00432)
  dTDP-L-Rha biosynthesis, Glc-1P => dTDP-L-Rha (M00793)
